One subsystem of AGORA2 Staphylococcus aureus subsp aureus M013, a genome-scale metabolic model of Staphylococcus aureus subsp aureus M013, version 2.01: 4 reactions and 3 genes.

reaction | equation | compartment | EC | gene rule | PMID
beta-fructofuranosidase | H2O + Sucrose 6-phosphate => D-Fructose + D-Glucose 6-phosphate | cytosol | 3.2.1.26 | - | -
maltose-6-phosphate hydrolase | H2O + Maltose 6-phosphate => D-Glucose 6-phosphate + D-glucose | cytosol | 3.2.1.122 | - | -
maltose O-acetyltransferase | Acetyl-CoA + Maltose <=> Acetyl-maltose + CoA | cytosol | 2.3.1.79 | M013TW_RS00725 or M013TW_RS13120 | -
trehalose-6-phosphate hydrolase | H2O + alpha,alpha-Trehalose 6-phosphate => D-Glucose 6-phosphate + D-glucose | cytosol | 3.2.1.93 | M013TW_RS02235 | -

Genes: M013TW_RS00725, M013TW_RS13120, M013TW_RS02235

Subsystem: Starch and sucrose metabolism